One subsystem of AGORA2 Staphylococcus aureus subsp aureus ED133, a genome-scale metabolic model of Staphylococcus aureus subsp aureus ED133, version 2.01: 4 reactions and 3 genes.

- 4-Aminobutanal + H2O + NAD+ -> 4-Aminobutanoate + 2 H+ + NADH in the cytosol. Aminobutyraldehyde Dehydrogenase (EC 1.2.1.-, 1.2.1.19, 1.2.1.3), encoded by SAOV_RS11370 or SAOV_RS10625.
- 4-Aminobutanal + H2O + NADP+ <-> 4-Aminobutanoate + 2 H+ + NADPH in the cytosol. 4-Aminobutyraldehyde:nad[c]+ oxidoreductase (EC 1.2.1.3), encoded by SAOV_RS10625 or SAOV_RS11370.
- L-aspartate + H+ -> beta-alanine + CO2 in the cytosol. Aspartate 1-Decarboxylase (EC 4.1.1.11, 4.1.1.15), encoded by 685039.3.2714.peg.
- beta-Aminopropion aldehyde + H2O + NAD+ -> beta-alanine + 2 H+ + NADH in the cytosol. Beta-Aminopropion Aldehyde:NAD+ Oxidoreductase, encoded by SAOV_RS10625 or SAOV_RS11370.

Genes: SAOV_RS11370, SAOV_RS10625, 685039.3.2714.peg

Subsystem: Beta-alanine metabolism